One subsystem of NAcetModel (HelgeMonsson/MasterThesis), a genome-scale metabolic model of Escherichia coli str. K-12 substr. MG1655: 221 reactions and 186 genes.
The model file names no subsystems; reactions are grouped by the subsystem or pathway that their identifiers have in BiGG, VMH, KEGG or MetaCyc, so a group may be only a fragment of its pathway.

reaction | equation | compartment | EC | gene rule | PMID
P-aminobenzoyl-glutamate hydrolase | 4-aminobenzoyl-glutamate + H2O <=> 4-Aminobenzoate + L-Glutamate | cytosol | - | abgB [b1337] and abgA [b1338] | -
Dihydropteroate synthase | 4-Aminobenzoate + 6-hydroxymethyl-dihydropterin pyrophosphate => Dihydropteroate + Diphosphate | cytosol | 2.5.1.15 | folP [b3177] | -
Dihydrofolate synthase | ATP + Dihydropteroate + L-Glutamate => ADP + 7,8-Dihydrofolate + H+ + Phosphate | cytosol | 6.3.2.12, 6.3.2.17 | folC [b2315] | -
Dihydrofolate reductase | 7,8-Dihydrofolate + H+ + NADPH <=> NADP+ + 5,6,7,8-Tetrahydrofolate | cytosol | 1.5.1.3 | folM [b1606] or folA [b0048] | -
Gamma-glutamylcysteine synthetase | ATP + L-Cysteine + L-Glutamate => ADP + Gamma-L-Glutamyl-L-cysteine + H+ + Phosphate | cytosol | 6.3.2.2 | gshA [b2688] | -
Glutathione synthetase | ATP + Gamma-L-Glutamyl-L-cysteine + Glycine => ADP + Reduced glutathione + H+ + Phosphate | cytosol | 6.3.2.3 | gshB [b2947] | -
Formaldehyde glutathione ligase (spontaneous) | Formaldehyde + Reduced glutathione <=> Hydroxymethylglutathione | cytosol | 4.4.1.22 | none (spontaneous) | -
Formaldehyde dehydrogenase | Hydroxymethylglutathione + NAD+ <=> S-Formylglutathione + H+ + NADH | cytosol | 1.1.1, 1.1.1.284 | frmA [b0356] | -
S-Formylglutathione hydralase | S-Formylglutathione + H2O => Formate + Reduced glutathione + H+ | cytosol | 3.1.2.12 | yeiG [b2154] or frmB [b0355] | -
Glutathione oxidoreductase | Oxidized glutathione + H+ + NADPH <=> 2 Reduced glutathione + NADP+ | cytosol | 1.8.1.7 | gor [b3500] | -
Glutamyl-tRNA synthetase | ATP + L-Glutamate + TRNA (Glu) => AMP + L-Glutamyl-tRNA(Glu) + Diphosphate | cytosol | 6.1.1, 6.1.1.17, 6.1.1.24 | gltX [b2400] | -
Glutamyl-tRNA reductase | L-Glutamyl-tRNA(Glu) + H+ + NADPH => L-Glutamate 1-semialdehyde + NADP+ + TRNA (Glu) | cytosol | 1.2.1.70 | hemA [b1210] | -
Glutamate-1-semialdehyde aminotransferase | L-Glutamate 1-semialdehyde <=> 5-Amino-4-oxopentanoate | cytosol | 5.4.3.8 | hemL [b0154] | -
Porphobilinogen synthase | 2 5-Amino-4-oxopentanoate => 2 H2O + H+ + Porphobilinogen | cytosol | 4.2.1.24 | hemB [b0369] | -
Hydroxymethylbilane synthase | H2O + 4 Porphobilinogen => Hydroxymethylbilane + 4 Ammonium | cytosol | 2.5.1.61, 4.3.1.8 | hemC [b3805] | -
Uroporphyrinogen-III synthase | Hydroxymethylbilane => H2O + Uroporphyrinogen III | cytosol | 4.2.1.75 | hemD [b3804] | -
Uroporphyrinogen methyltransferase | 2 S-Adenosyl-L-methionine + Uroporphyrinogen III => 2 S-Adenosyl-L-homocysteine + Dihydrosirohydrochlorin + H+ | cytosol | 2.1.1.107 | cysG [b3368] | -
Sirohydrochlorin dehydrogenase (NAD) | Dihydrosirohydrochlorin + NAD+ => H+ + NADH + Sirohydrochlorin | cytosol | 1.3.1.76 | cysG [b3368] | -
Sirohydrochlorin ferrochelatase | Fe2+ + Sirohydrochlorin => 3 H+ + Siroheme | cytosol | 4.99.1.4 | cysG [b3368] | -
Uroporphyrinogen decarboxylase (uroporphyrinogen III) | 4 H+ + Uroporphyrinogen III => 4 CO2 + Coproporphyrinogen III | cytosol | 4.1.1.37 | hemE [b3997] | -
Coproporphyrinogen oxidase (O2 required) | Coproporphyrinogen III + 2 H+ + O2 => 2 CO2 + 2 H2O + Protoporphyrinogen IX | cytosol | 1.3.3.3 | hemF [b2436] | -
Protoporphyrinogen oxidase (aerobic) | 1.5 O2 + Protoporphyrinogen IX => 3 H2O + Protoporphyrin | cytosol | 1.3.3.4 | hemG [b3850] | -
Ferrochelatase | Fe2+ + Protoporphyrin => 2 H+ + Protoheme | cytosol | 4.99.1.1 | hemH [b0475] or yfeX [b2431] or efeB [b1019] | -
Heme O synthase | Farnesyl diphosphate + H2O + Protoheme => Heme O + Diphosphate | cytosol | 2.5.1.- | cyoE [b0428] | -
Protoporphyrinogen oxidase (anaerobic) | 3 Fumarate + Protoporphyrinogen IX => Protoporphyrin + 3 Succinate | cytosol | 1.3.3.4 | hemG [b3850] | -
Oxygen Independent coproporphyrinogen-III oxidase | 2 S-Adenosyl-L-methionine + Coproporphyrinogen III => 2 CO2 + 2 5'-Deoxyadenosine + 2 L-Methionine + Protoporphyrinogen IX | cytosol | 1.3.98.3, 1.3.99.22 | hemN [b3867] | -
5'-deoxyadenosine nuclosidase | 5'-Deoxyadenosine + H2O => 5'-deoxyribose + Adenine | cytosol | - | mtn [b0159] | -
O-Phospho-4-hydroxy-L-threonine:2-oxoglutarate aminotransferase | L-Glutamate + 2-Oxo-3-hydroxy-4-phosphobutanoate <=> 2-Oxoglutarate + O-Phospho-4-hydroxy-L-threonine | cytosol | 2.6.1.52 | serC [b0907] | -
2-succinyl-5-enolpyruvyl-6-hydroxy-3-cyclohexene-1-carboxylate synthase | 2-Oxoglutarate + H+ + Isochorismate => 2-succinyl-5-enolpyruvyl-6-hydroxy-3-cyclohexene-1-carboxylate + CO2 | cytosol | 2.2.1.9 | menD [b2264] | -
2-succinyl-6-hydroxy-2,4-cyclohexadiene 1-carboxylate synthase | 2-succinyl-5-enolpyruvyl-6-hydroxy-3-cyclohexene-1-carboxylate => 2-Succinyl-6-hydroxy-2,4-cyclohexadiene-1-carboxylate + Pyruvate | cytosol | 4.2.99.20 | menH [b2263] | -
O-succinylbenzoate-CoA synthase | 2-Succinyl-6-hydroxy-2,4-cyclohexadiene-1-carboxylate => H2O + O-Succinylbenzoate | cytosol | 4.2.1.113 | menC [b2261] | -
O-succinylbenzoate-CoA ligase | ATP + CoA + O-Succinylbenzoate => AMP + Diphosphate + O-Succinylbenzoyl-CoA | cytosol | 6.2.1.26 | menE [b2260] | -
1,4-dihydroxy-2-napthoyl-CoA synthase | H+ + O-Succinylbenzoyl-CoA => 1,4-dihydroxy-2-napthoyl-CoA + H2O | cytosol | - | menB [b2262] | -
1,4-dihydroxy-2-napthoyl-CoA thioesterase | 1,4-dihydroxy-2-napthoyl-CoA + H2O => CoA + 1,4-Dihydroxy-2-naphthoate + H+ | cytosol | - | menI [b1686] | -
1,4-dihydroxy-2-naphthoate octaprenyltransferase | 1,4-Dihydroxy-2-naphthoate + H+ + All-trans-Octaprenyl diphosphate => 2-Demethylmenaquinol 8 + CO2 + Diphosphate | cytosol | 2.5.1.74 | menA [b3930] | -
S-adenosylmethione:2-demthylmenaquinole methyltransferase (menaquinone 8) | 2-Demethylmenaquinol 8 + S-Adenosyl-L-methionine => S-Adenosyl-L-homocysteine + H+ + Menaquinol 8 | cytosol | 2.1.1.163 | ubiE [b3833] | -
1-deoxy-D-xylulose 5-phosphate synthase | Glyceraldehyde 3-phosphate + H+ + Pyruvate => CO2 + 1-deoxy-D-xylulose 5-phosphate | cytosol | 2.2.1.7 | dxs [b0420] | -
1-deoxy-D-xylulose reductoisomerase | 1-deoxy-D-xylulose 5-phosphate + H+ + NADPH => 2-C-methyl-D-erythritol 4-phosphate + NADP+ | cytosol | 1.1.1.267 | dxr [b0173] | -
2-C-methyl-D-erythritol 4-phosphate cytidylyltransferase | 2-C-methyl-D-erythritol 4-phosphate + CTP + H+ => 4-(cytidine 5'-diphospho)-2-C-methyl-D-erythritol + Diphosphate | cytosol | 2.7.7.60 | ispD [b2747] | -
4-(cytidine 5'-diphospho)-2-C-methyl-D-erythritol kinase | 4-(cytidine 5'-diphospho)-2-C-methyl-D-erythritol + ATP => 2-phospho-4-(cytidine 5'-diphospho)-2-C-methyl-D-erythritol + ADP + H+ | cytosol | 2.7.1.148 | ispE [b1208] | -
2-C-methyl-D-erythritol 2,4-cyclodiphosphate synthase | 2-phospho-4-(cytidine 5'-diphospho)-2-C-methyl-D-erythritol => 2-C-methyl-D-erythritol 2,4-cyclodiphosphate + CMP | cytosol | 4.6.1.12 | ispF [b2746] | -
2C-methyl-D-erythritol 2,4 cyclodiphosphate dehydratase | 2-C-methyl-D-erythritol 2,4-cyclodiphosphate + 2 Flavodoxin reduced + H+ => 2 Flavodoxin semi oxidized + 1-hydroxy-2-methyl-2-(E)-butenyl 4-diphosphate + H2O | cytosol | - | (ispG [b2515] and fldB [b2895]) or (ispG [b2515] and fldA [b0684]) | -
1-hydroxy-2-methyl-2-(E)-butenyl 4-diphosphate reductase (dmpp) | 1-hydroxy-2-methyl-2-(E)-butenyl 4-diphosphate + H+ + NADH => Dimethylallyl diphosphate + H2O + NAD+ | cytosol | 1.17.1.2 | ispH [b0029] | -
Dimethylallyltranstransferase | Dimethylallyl diphosphate + Isopentenyl diphosphate => Geranyl diphosphate + Diphosphate | cytosol | 2.5.1.1 | ispA [b0421] | -
Geranyltranstransferase | Geranyl diphosphate + Isopentenyl diphosphate => Farnesyl diphosphate + Diphosphate | cytosol | 2.5.1.10 | ispA [b0421] | -
Octaprenyl pyrophosphate synthase | Farnesyl diphosphate + 5 Isopentenyl diphosphate => All-trans-Octaprenyl diphosphate + 5 Diphosphate | cytosol | 2.5.1.90 | ispB [b3187] | -
Hydroxybenzoate octaprenyltransferase | 4-Hydroxybenzoate + All-trans-Octaprenyl diphosphate => 3-Octaprenyl-4-hydroxybenzoate + Diphosphate | cytosol | 2.5.1.39 | ubiA [b4040] | -
Octaprenyl-hydroxybenzoate decarboxylase | 3-Octaprenyl-4-hydroxybenzoate + H+ => 2-Octaprenylphenol + CO2 | cytosol | 4.1.1.98 | ubiD [b3843] | -
2-Octaprenylphenol hydroxylase (anaerobic) | 2-Octaprenylphenol + 2 ATP + 3 H2O + NAD+ => 2-Octaprenyl-6-hydroxyphenol + 2 ADP + 3 H+ + NADH + 2 Phosphate | cytosol | - | - | -
2-octaprenyl-6-hydroxyphenol methylase | 2-Octaprenyl-6-hydroxyphenol + S-Adenosyl-L-methionine => 2-Octaprenyl-6-methoxyphenol + S-Adenosyl-L-homocysteine + H+ | cytosol | 2.1.1.222 | ubiG [b2232] | -
2-octaprenyl-6-methoxyphenol hydroxylase (NADPH) | 2-Octaprenyl-6-methoxyphenol + H+ + NADPH + O2 => 2-Octaprenyl-6-methoxy-1,4-benzoquinol + H2O + NADP+ | cytosol | - | ubiH [b2907] | -
2-Octaprenyl-6-methoxy-benzoquinol methylase | 2-Octaprenyl-6-methoxy-1,4-benzoquinol + S-Adenosyl-L-methionine => 2-Octaprenyl-3-methyl-6-methoxy- 1,4-benzoquinol + S-Adenosyl-L-homocysteine + H+ | cytosol | 2.1.1.201 | ubiE [b3833] | -
2-Octaprenyl-3-methyl-6-methoxy-1,4-benzoquinol hydroxylase (anaerobic) | 2-Octaprenyl-3-methyl-6-methoxy- 1,4-benzoquinol + 2 ATP + 3 H2O + NAD+ => 2-Octaprenyl-3-methyl-5-hydroxy-6-methoxy-1,4-benzoquinol + 2 ADP + 3 H+ + NADH + 2 Phosphate | cytosol | - | - | -
3-Dimethylubiquinonol 3-methyltransferase | 2-Octaprenyl-3-methyl-5-hydroxy-6-methoxy-1,4-benzoquinol + S-Adenosyl-L-methionine => S-Adenosyl-L-homocysteine + H+ + Ubiquinol-8 | cytosol | 2.1.1.64 | ubiG [b2232] | -
2-Octaprenyl-3-methyl-6-methoxy-1,4-benzoquinol hydroxylase (NADPHl) | 2-Octaprenyl-3-methyl-6-methoxy- 1,4-benzoquinol + H+ + NADPH + O2 => 2-Octaprenyl-3-methyl-5-hydroxy-6-methoxy-1,4-benzoquinol + H2O + NADP+ | cytosol | - | ubiF [b0662] | -
2-Octaprenylphenol hydroxylase (NADPH) | 2-Octaprenylphenol + H+ + NADPH + O2 => 2-Octaprenyl-6-hydroxyphenol + H2O + NADP+ | cytosol | - | ubiI [b2906] | -
Undecaprenyl diphosphate synthase | Farnesyl diphosphate + 8 Isopentenyl diphosphate => 8 Diphosphate + Undecaprenyl diphosphate | cytosol | 2.5.1, 2.5.1.31, 2.5.1. | ispU [b0174] | -
Isopentenyl-diphosphate D-isomerase | Isopentenyl diphosphate <=> Dimethylallyl diphosphate | cytosol | 5.3.3.2 | idi [b2889] | -
1-hydroxy-2-methyl-2-(E)-butenyl 4-diphosphate reductase (ipdp) | 1-hydroxy-2-methyl-2-(E)-butenyl 4-diphosphate + H+ + NADH => H2O + Isopentenyl diphosphate + NAD+ | cytosol | 1.17.1.2 | ispH [b0029] | -
Pyridoxine 5'-phosphate synthase | 1-deoxy-D-xylulose 5-phosphate + NAD+ + O-Phospho-4-hydroxy-L-threonine => CO2 + 2 H2O + H+ + NADH + Pyridoxine 5'-phosphate + Phosphate | cytosol | - | pdxJ [b2564] and pdxA [b0052] | -
Pyridoxine 5'-phosphate oxidase (anaerboic | NAD+ + Pyridoxine 5'-phosphate => H+ + NADH + Pyridoxal 5'-phosphate | cytosol | - | - | -
D-alanine transaminase | D-Alanine + Pyridoxal 5'-phosphate => Pyridoxamine 5'-phosphate + Pyruvate | cytosol | - | glyA [b2551] or ltaE [b0870] | -
Hypothetical enyme | H2O + Pyridoxamine 5'-phosphate => Phosphate + Pyridoxamine | cytosol | 3.1.3.74 | - | -
Pyridoxamine kinase | ATP + Pyridoxamine => ADP + H+ + Pyridoxamine 5'-phosphate | cytosol | 2.7.1.35 | pdxK [b2418] | -
Pyridoxamine 5'-phosphate oxidase | H2O + O2 + Pyridoxamine 5'-phosphate => Hydrogen peroxide + Ammonium + Pyridoxal 5'-phosphate | cytosol | 1.4.3.5 | pdxH [b1638] | -
Alanine transaminase | L-Alanine + Pyridoxal 5'-phosphate => Pyridoxamine 5'-phosphate + Pyruvate | cytosol | - | ltaE [b0870] or glyA [b2551] | -
Pyridoxal 5-phosphate phosphatase | H2O + Pyridoxal 5'-phosphate => Phosphate + Pyridoxal | cytosol | 3.1.3.74 | cof [b0446] or yigL [b3826] or ybhA [b0766] or umpH [b0675] | -
Pyridoxal kinase | ATP + Pyridoxal => ADP + H+ + Pyridoxal 5'-phosphate | cytosol | 2.7.1.35 | pdxK [b2418] or pdxY [b1636] | -
Pyridoxine 5'-phosphate oxidase | O2 + Pyridoxine 5'-phosphate => Hydrogen peroxide + Pyridoxal 5'-phosphate | cytosol | 1.4.3.5 | pdxH [b1638] | -
Pyridoxine 5-phosphate phosphatase | H2O + Pyridoxine 5'-phosphate => Phosphate + Pyridoxine | cytosol | 3.1.3.74 | ybhA [b0766] | -
Pyridoxine kinase | ATP + Pyridoxine => ADP + H+ + Pyridoxine 5'-phosphate | cytosol | 2.7.1.35 | pdxK [b2418] | -
Thiazole phosphate synthesis | ATP + Dehydroglycine + 1-deoxy-D-xylulose 5-phosphate + H+ + IscS with bound sulfur + NADPH => 4-Methyl-5-(2-phosphoethyl)-thiazole + AMP + CO2 + 2 H2O + IscS sulfur acceptor protein + NADP+ + Diphosphate | cytosol | - | thiI [b0423] and thiH [b3990] and iscS [b2530] and thiF [b3992] and thiS [b4407] | -
Thiamine-phosphate diphosphorylase | 2-Methyl-4-amino-5-hydroxymethylpyrimidine diphosphate + 4-Methyl-5-(2-phosphoethyl)-thiazole + H+ => Diphosphate + Thiamin monophosphate | cytosol | 2.5.1.3 | thiE [b3993] | -
Thiamine-phosphate kinase | ATP + Thiamin monophosphate => ADP + Thiamine diphosphate | cytosol | 2.7.4.16 | thiL [b0417] | -
Thiamin pyrophosphatase | H2O + Thiamine diphosphate => H+ + Phosphate + Thiamin monophosphate | cytosol | 3.6.1, 3.6.1.-, 3.6.1.15 | nudJ [b1134] | -
ThDP adenylyl transferase | ADP + H+ + Thiamine diphosphate => Adenosine thiamine triphosphate + Phosphate | cytosol | 2.7.7 | - | -
ISC Cysteine desulfuration | L-Cysteine + IscS sulfur acceptor protein => L-Alanine + IscS with bound sulfur | cytosol | - | iscS [b2530] | -
8-amino-7-oxononanoate synthase | L-Alanine + Pimeloyl-[acyl-carrier protein] => 8-Amino-7-oxononanoate + Acyl carrier protein + CO2 | cytosol | 2.3.1.47 | bioF [b0776] | -
Adenosylmethionine-8-amino-7-oxononanoate transaminase | 8-Amino-7-oxononanoate + S-Adenosyl-L-methionine <=> S-Adenosyl-4-methylthio-2-oxobutanoate + 7,8-Diaminononanoate | cytosol | 2.6.1.62 | bioA [b0774] | -
Dethiobiotin synthase | ATP + CO2 + 7,8-Diaminononanoate => ADP + Dethiobiotin + 3 H+ + Phosphate | cytosol | 6.3.3.3 | bioD [b0778] | -
Biotin synthase | [2Fe-2S] iron-sulfur cluster + S-Adenosyl-L-methionine + Dethiobiotin => [2Fe-1S] desulfurated iron-sulfur cluster + Biotin + 5'-Deoxyadenosine + H+ + L-Methionine | cytosol | - | bioB [b0775] | -
ISC [2Fe-2S] regeneration | [2Fe-1S] desulfurated iron-sulfur cluster + IscS with bound sulfur + IscU scaffold protein => 4 H+ + IscS sulfur acceptor protein + IscU with bound [2Fe-2S] cluster | cytosol | - | iscU [b2529] and iscS [b2530] | -
ISC [2Fe-2S] Synthesis II | FADH2 + 2 Fe2+ + 2 IscS with bound sulfur + IscU with bound [2Fe-2S] cluster => FAD + 6 H+ + 2 IscS sulfur acceptor protein + IscU with two bound [2Fe-2S] clusters | cytosol | - | iscS [b2530] and iscU [b2529] | -
ISC [4Fe-4S] Reduction | FADH2 + 2 H+ + IscU with two bound [2Fe-2S] clusters => FAD + IscU with bound [4Fe-4S] cluster | cytosol | - | iscU [b2529] | -
ISC [4Fe-4S] Transfer | 4 H+ + IscU with bound [4Fe-4S] cluster => [4Fe-4S] iron-sulfur cluster + IscU scaffold protein | cytosol | - | iscU [b2529] and iscA [b2528] | -
Iron-sulfur cluster damage (peroxide, spontaneous) | 2 [4Fe-4S] iron-sulfur cluster + Hydrogen peroxide + 2 H+ => 2 [3Fe-4S] damaged iron-sulfur cluster + 2 Fe3+ + 2 H2O | cytosol | - | none (spontaneous) | -
Iron-sulfur cluster repair | [3Fe-4S] damaged iron-sulfur cluster + Fe2+ => [4Fe-4S] iron-sulfur cluster | cytosol | - | ytfE [b4209] | -
Iron-sulfur cluster damage (nitrous oxide, spontaneous) | 2 [4Fe-4S] iron-sulfur cluster + 2 H+ + 2 Nitric oxide => 2 [3Fe-4S] damaged iron-sulfur cluster + 2 Fe3+ + H2O + Nitrous oxide | cytosol | - | none (spontaneous) | -
Fe(III) reduction | FADH2 + 2 Fe3+ => FAD + 2 Fe2+ + 2 H+ | cytosol | - | fre [b3844] | -
ISC [2Fe-2S] Synthesis | FADH2 + 2 Fe2+ + 2 IscS with bound sulfur + IscU scaffold protein => FAD + 6 H+ + 2 IscS sulfur acceptor protein + IscU with bound [2Fe-2S] cluster | cytosol | - | iscS [b2530] and iscU [b2529] | -
ISC [2Fe-2S] Transfer | 4 H+ + IscU with bound [2Fe-2S] cluster => [2Fe-2S] iron-sulfur cluster + IscU scaffold protein | cytosol | - | iscU [b2529] and iscA [b2528] | -
SUF [2Fe-2S] Synthesis | ATP + FADH2 + 2 Fe2+ + H2O + SufBCD scaffold complex + 2 SufSE with bound sulfur => ADP + FAD + 7 H+ + Phosphate + SufBCD with bound [2Fe-2S] cluster + 2 SufSE sulfur acceptor complex | cytosol | - | sufS [b1680] and sufB [b1683] and sufD [b1681] and sufC [b1682] and sufE [b1679] | -
SUF [2Fe-2S] Synthesis II | ATP + FADH2 + 2 Fe2+ + H2O + SufBCD with bound [2Fe-2S] cluster + 2 SufSE with bound sulfur => ADP + FAD + 7 H+ + Phosphate + SufBCD with two bound [2Fe-2S] clusters + 2 SufSE sulfur acceptor complex | cytosol | - | sufS [b1680] and sufB [b1683] and sufD [b1681] and sufC [b1682] and sufE [b1679] | -
SUF [4Fe-4S] Reduction | FADH2 + 2 H+ + SufBCD with two bound [2Fe-2S] clusters => FAD + SufBCD with bound [4Fe-4S] cluster | cytosol | - | sufC [b1682] and sufD [b1681] and sufB [b1683] | -
SUF [4Fe-4S] Transfer | 4 H+ + SufBCD with bound [4Fe-4S] cluster => [4Fe-4S] iron-sulfur cluster + SufBCD scaffold complex | cytosol | - | sufC [b1682] and sufD [b1681] and sufA [b1684] and sufB [b1683] | -
Lipoate synthase | [4Fe-4S] iron-sulfur cluster + 2 S-Adenosyl-L-methionine + H+ + NAD+ + Octanoate (protein bound) => [2Fe-2S] iron-sulfur cluster + 2 5'-Deoxyadenosine + 2 Fe2+ + Lipoate (protein bound) + 2 L-Methionine + NADH | cytosol | - | lipA [b0628] | -
SUF [2Fe-2S] regeneration | [2Fe-1S] desulfurated iron-sulfur cluster + ATP + H2O + SufBCD scaffold complex + SufSE with bound sulfur => ADP + 5 H+ + Phosphate + SufBCD with bound [2Fe-2S] cluster + SufSE sulfur acceptor complex | cytosol | - | sufS [b1680] and sufE [b1679] and sufC [b1682] and sufD [b1681] and sufB [b1683] | -
SUF [2Fe-2S] Transfer | 4 H+ + SufBCD with bound [2Fe-2S] cluster => [2Fe-2S] iron-sulfur cluster + SufBCD scaffold complex | cytosol | - | sufC [b1682] and sufD [b1681] and sufA [b1684] and sufB [b1683] | -
SUF Cysteine desulfuration | L-Cysteine + SufSE sulfur acceptor complex => L-Alanine + SufSE with bound sulfur | cytosol | - | sufS [b1680] and sufE [b1679] | -
MoaD sulfuration (nadh, assumed) | IscS with bound sulfur + MoaD Protein with bound AMP + NADH => AMP + IscS sulfur acceptor protein + MoaD Protein with thiocarboxylate + NAD+ | cytosol | - | moaD [b0784] and iscS [b2530] | -
Molybdopterin synthase | Cyclic pyranopterin monophosphate + Copper + 2 MoaD Protein with thiocarboxylate => 5 H+ + 2 MoaD Protein with carboxylate + Molybdopterin | cytosol | - | moaE [b0785] and moaD [b0784] | -
Molybdopterin synthase sulfurylase | ATP + H+ + MoaD Protein with carboxylate => MoaD Protein with bound AMP + Diphosphate | cytosol | - | moeB [b0826] | -
Molybdopterin adenylyltransferase | ATP + H+ + Molybdopterin => Adenylated molybdopterin + Diphosphate | cytosol | 2.7.7.75 | mog [b0009] | -
Bis-molybdenum cofactor synthase | Molybdenum cofactor + Adenylated molybdopterin => AMP + Bis-molybdenum cofactor + Copper | cytosol | - | moeA [b0827] | -
Bis-molybdopterin guanine dinucleotide synthase (single GDP) | Bis-molybdenum cofactor + GTP + H+ => Bis-molybdopterin mono-guanine dinucleotide + Diphosphate | cytosol | - | mobA [b3857] or (mobA [b3857] and mobB [b3856]) | -
Bis-molybdopterin guanine dinucleotide synthase | Bis-molybdopterin mono-guanine dinucleotide + GTP + H+ => Bis-molybdopterin guanine dinucleotide + Diphosphate | cytosol | - | (mobA [b3857] and mobB [b3856]) or mobA [b3857] | -
Tungsten bispterin cofactor synthase | Adenylated molybdopterin + Tungsten binding cofactor => AMP + Tungsten bispterin cofactor + Copper | cytosol | - | moeA [b0827] | -
Tungsten bispterin guanine dinucleotide synthase (single GDP) | Tungsten bispterin cofactor + GTP + H+ => Tungsten bispterin cofactor mono-guanine dinucleotide + Diphosphate | cytosol | - | (mobA [b3857] and mobB [b3856]) or mobA [b3857] | -
Tungsten bispterin guanine dinucleotide synthase | Tungsten bispterin cofactor mono-guanine dinucleotide + GTP + H+ => Tungsten bispterin cofactor guanine dinucleotide + Diphosphate | cytosol | - | (mobA [b3857] and mobB [b3856]) or mobA [b3857] | -
Molybdenum cofactor synthase | 2 H+ + Molybdate + Adenylated molybdopterin => AMP + Copper + H2O + Molybdenum cofactor | cytosol | - | moeA [b0827] | -
Molybdopterin cytidine dinucleotide synthase | CTP + H+ + Molybdenum cofactor => Molybdopterin cytosine dinucleotide + Diphosphate | cytosol | - | mocA [b2877] | -
Molybdopterin guanine dinucleotide synthase | GTP + H+ + Molybdenum cofactor => Molybdopterin guanine dinucleotide + Diphosphate | cytosol | - | (mobA [b3857] and mobB [b3856]) or mobA [b3857] | -
Tungsten pterin cofactor synthase | 2 H+ + Adenylated molybdopterin + Tungstate => AMP + Copper + H2O + Tungsten binding cofactor | cytosol | - | moeA [b0827] | -
4-Hydroxy-L-threonine kinase | 4-Hydroxy-L-threonine + ATP => ADP + H+ + O-Phospho-4-hydroxy-L-threonine | cytosol | 2.7.1 | thrB [b0003] | -
Acid phosphatase (FMN) | FMN + H2O => Phosphate + Riboflavin | periplasm | - | phoA [b0383] | -
Acyl-carrier protein synthase | Apoprotein + CoA => Acyl carrier protein + H+ + Adenosine 3',5'-bisphosphate | cytosol | 2.7.8.7 | acpS [b2563] or acpT [b3475] | -
4-amino-4-deoxychorismate synthase | Chorismate + L-Glutamine => 4-amino-4-deoxychorismate + L-Glutamate | cytosol | 2.6.1.85 | pabB [b1812] and pabA [b3360] | -
4-aminobenzoate synthase | 4-amino-4-deoxychorismate => 4-Aminobenzoate + H+ + Pyruvate | cytosol | 4.1.3.38 | pabC [b1096] or ubiC [b4039] | -
4-amino-2-methyl-5-phosphomethylpyrimidine synthetase | 5-amino-1-(5-phospho-D-ribosyl)imidazole + H2O + NAD+ => 4-Amino-2-methyl-5-phosphomethylpyrimidine + 2 Formate + 3 H+ + NADH | cytosol | - | thiC [b3994] | -
Phosphomethylpyrimidine kinase | 4-Amino-2-methyl-5-phosphomethylpyrimidine + ATP => 2-Methyl-4-amino-5-hydroxymethylpyrimidine diphosphate + ADP | cytosol | 2.7.4.7 | thiD [b2103] | -
2-Methyl-4-amino-5-hydroxymethylpyrimidine diphosphatase | 2-Methyl-4-amino-5-hydroxymethylpyrimidine diphosphate + H2O => 4-Amino-2-methyl-5-phosphomethylpyrimidine + H+ + Phosphate | cytosol | - | cof [b0446] or nudJ [b1134] | -
Aspartate 1-decarboxylase | L-Aspartate + H+ => Beta-Alanine + CO2 | cytosol | 4.1.1.11, 4.1.1.15 | panD [b0131] | -
Pantothenate synthase | Beta-Alanine + ATP + (R)-Pantoate => AMP + H+ + (R)-Pantothenate + Diphosphate | cytosol | 6.3.2.1 | panC [b0133] | -
Pantothenate kinase | ATP + (R)-Pantothenate => D-4'-Phosphopantothenate + ADP + H+ | cytosol | 2.7.1.33 | coaA [b3974] | -
Phosphopantothenate-cysteine ligase | D-4'-Phosphopantothenate + CTP + L-Cysteine => N-((R)-4-Phosphopantothenoyl)-L-cysteine + CMP + H+ + Diphosphate | cytosol | 6.3.2.5 | dfp [b3639] | -
Phosphopantothenoylcysteine decarboxylase | N-((R)-4-Phosphopantothenoyl)-L-cysteine + H+ => CO2 + Pantetheine 4'-phosphate | cytosol | 4.1.1.36 | dfp [b3639] | -
Pantetheine-phosphate adenylyltransferase | ATP + H+ + Pantetheine 4'-phosphate => Dephospho-CoA + Diphosphate | cytosol | 2.7.7.3 | coaD [b3634] | -
Dephospho-CoA kinase | ATP + Dephospho-CoA => ADP + CoA + H+ | cytosol | 2.7.1.24 | coaE [b0103] | -
Triphosphoribosyl-dephospho-CoA synthase | ATP + Dephospho-CoA => 2'-(5''-triphosphoribosyl)-3'-dephospho-CoA + Adenine | cytosol | 2.4.2.52 | citG [b0613] | -
L-aspartate oxidase | L-Aspartate + Ubiquinone-8 => H+ + Iminoaspartate + Ubiquinol-8 | cytosol | - | nadB [b2574] | -
Quinolinate synthase | Dihydroxyacetone phosphate + Iminoaspartate => 2 H2O + Phosphate + Quinolinate | cytosol | 2.5.1.72 | nadA [b0750] | -
Nicotinate-nucleotide diphosphorylase (carboxylating) | 2 H+ + 5-Phospho-alpha-D-ribose 1-diphosphate + Quinolinate => CO2 + Nicotinate D-ribonucleotide + Diphosphate | cytosol | 2.4.2.19 | nadC [b0109] | -
Nicotinate-nucleotide dimethylbenzimidazole phosphoribosyltransferase | 5,6-Dimethylbenzimidazole + Nicotinate D-ribonucleotide => N1-(5-Phospho-alpha-D-ribosyl)-5,6-dimethylbenzimidazole + H+ + Nicotinate | cytosol | 2.4.2.21 | cobT [b1991] | -
Alpha-ribazole 5-phosphate phosphatase | N1-(5-Phospho-alpha-D-ribosyl)-5,6-dimethylbenzimidazole + H2O => Phosphate + N1-(alpha-D-ribosyl)-5,6-dimethylbenzimidazole | cytosol | 3.1.3.73 | cobC [b0638] | -
Adenosylcobalamin 5'-phosphate synthase | Adenosine-GDP-cobinamide + N1-(alpha-D-ribosyl)-5,6-dimethylbenzimidazole => Adenosylcobalamin + GMP + H+ | cytosol | 2.7.8.26 | cobS [b1992] | -
Cob(I)alamin adenosyltransferase | ATP + Cob(I)alamin + H+ <=> Adenosylcobalamin + Inorganic triphosphate | cytosol | 2.5.1.17 | btuR [b1270] | -
Cobinamide adenyltransferase | ATP + Cobinamide + H+ <=> Adenosyl cobinamide + Inorganic triphosphate | cytosol | 2.5.1.17 | btuR [b1270] | -
Adenosyl cobinamide kinase | Adenosyl cobinamide + ATP => Adenosyl cobinamide phosphate + ADP + H+ | cytosol | 2.7.1.156 | cobU [b1993] | -
Adenosyl cobinamide phosphate guanyltransferase | Adenosyl cobinamide phosphate + GTP + H+ => Adenosine-GDP-cobinamide + Diphosphate | cytosol | 2.7.7.62 | cobU [b1993] | -
Nicotinic acid mononucleotide pyrophosphorylase | ATP + H2O + Nicotinate + 5-Phospho-alpha-D-ribose 1-diphosphate => ADP + Nicotinate D-ribonucleotide + Phosphate + Diphosphate | cytosol | 6.3.4.21 | pncB [b0931] | -
L-aspartate oxidase | L-Aspartate + Menaquinone 8 => H+ + Iminoaspartate + Menaquinol 8 | cytosol | - | nadB [b2574] | -
L-aspartate oxidase | L-Aspartate + Fumarate => H+ + Iminoaspartate + Succinate | cytosol | 1.5.99 | nadB [b2574] | -
L-aspartate oxidase | L-Aspartate + O2 => Hydrogen peroxide + H+ + Iminoaspartate | cytosol | 1.4.3.16 | nadB [b2574] | -
Biotin sulfoxide reductase | D-biotin d-sulfoxide + H+ + NADH => Biotin + H2O + NAD+ | cytosol | - | bisC [b3551] | -
Biotin sulfoxide reductase | D-biotin d-sulfoxide + H+ + NADPH => Biotin + H2O + NADP+ | cytosol | 1.-.-.- | bisC [b3551] | -
Chorismate pyruvate lyase | Chorismate => 4-Hydroxybenzoate + Pyruvate | cytosol | 4.1.3.40 | ubiC [b4039] or pabC [b1096] | -
Cyclic pyranopterin monophosphate synthase | GTP + H2O => Cyclic pyranopterin monophosphate + Diphosphate | cytosol | 4.1.99.18 | moaC [b0783] and moaA [b0781] | -
Carboxy-S-adenosyl-L-methionine synthase | S-Adenosyl-L-methionine + Prephenate => Carboxy-S-adenosyl-L-methionine + H2O + Phenylpyruvate | cytosol | - | cmoA [b1870] | -
3,4-Dihydroxy-2-butanone-4-phosphate synthase | D-Ribulose 5-phosphate => 3,4-dihydroxy-2-butanone 4-phosphate + Formate + H+ | cytosol | 4.1.99.12 | ribB [b3041] | -
Riboflavin synthase | 4-(1-D-Ribitylamino)-5-aminouracil + 3,4-dihydroxy-2-butanone 4-phosphate => 6,7-Dimethyl-8-(1-D-ribityl)lumazine + 2 H2O + Phosphate | cytosol | 2.5.1.78, 2.5.1.9 | ribE [b0415] | -
Riboflavin synthase | 2 6,7-Dimethyl-8-(1-D-ribityl)lumazine => 4-(1-D-Ribitylamino)-5-aminouracil + Riboflavin | cytosol | 2.5.1.9 | ribC [b1662] | -
Flavin reductase | H+ + NADPH + Riboflavin => NADP+ + Reduced riboflavin | cytosol | 1.5.1.30, 1.5.1.41 | fre [b3844] or (cysJ [b2764] and cysI [b2763]) | -
Flavin reductase (NAD) | H+ + NADH + Riboflavin => NAD+ + Reduced riboflavin | cytosol | 1.5.1.36, 1.5.1.41 | fre [b3844] | -
Riboflavin kinase | ATP + Riboflavin => ADP + FMN + H+ | cytosol | 2.7.1.26 | ribF [b0025] | -
FMN adenylyltransferase | ATP + FMN + H+ => FAD + Diphosphate | cytosol | 2.7.7.2 | ribF [b0025] | -
FMN reductase | FMN + H+ + NADH => Reduced FMN + NAD+ | cytosol | 1.5.1.-, 1.5.1.36, 1.5.1.39 | ssuE [b0937] or fre [b3844] | -
FMN reductase | FMN + H+ + NADPH => Reduced FMN + NADP+ | cytosol | 1.5.1.-, 1.5.1.38, 1.5.1.39 | fre [b3844] or ssuE [b0937] or (cysJ [b2764] and cysI [b2763]) | -
2,3-dihydroxybenzoylserine hydrolase | 2,3-dihydroxybenzoylserine + H2O => 2,3-Dihydroxybenzoate + L-Serine | cytosol | - | - | -
2,3-dihydro-2,3-dihydroxybenzoate dehydrogenase | 2,3-Dihydro-2,3-dihydroxybenzoate + NAD+ <=> 2,3-Dihydroxybenzoate + H+ + NADH | cytosol | 1.3.1.28 | entA [b0596] | -
2,3-dihydroxybenzoate adenylate synthase | 2,3-Dihydroxybenzoate + ATP + H+ => (2,3-Dihydroxybenzoyl)adenylate + Diphosphate | cytosol | 2.7.7.58 | entE [b0594] | -
Enterochelin synthase | 3 (2,3-Dihydroxybenzoyl)adenylate + 3 L-seryl-AMP => 6 AMP + Enterochelin + 9 H+ | cytosol | - | entD [b0583] | -
(L-seryl)adenylate synthase | ATP + H+ + L-Serine <=> Diphosphate + L-seryl-AMP | cytosol | - | entF [b0586] | -
1-Deoxy-D-xylulose kinase | ATP + 1-deoxy-D-xylulose => ADP + 1-deoxy-D-xylulose 5-phosphate + H+ | cytosol | 2.7.1 | xylB [b3564] | -
Erythrose 4-phosphate dehydrogenase | D-Erythrose 4-phosphate + H2O + NAD+ <=> 4-Phospho-D-erythronate + 2 H+ + NADH | cytosol | 1.2.1.72 | epd [b2927] or gapA [b1779] | -
Erythronate 4-phosphate (4per) dehydrogenase | 4-Phospho-D-erythronate + NAD+ <=> H+ + NADH + 2-Oxo-3-hydroxy-4-phosphobutanoate | cytosol | 1.1.1.290 | pdxB [b2320] | -
FAD reductase | FAD + H+ + NADH => FADH2 + NAD+ | cytosol | 1.5.1.36, 1.5.1.37, 1.5.1.45 | fre [b3844] | -
FAD reductase | FAD + H+ + NADPH => FADH2 + NADP+ | cytosol | 1.5.1.30, 1.5.1.45 | cysJ [b2764] and cysI [b2763] | -
GDP diphosphokinase | ATP + GDP => AMP + H+ + Guanosine 3',5'-bis(diphosphate) | cytosol | 2.7.6.5 | relA [b2784] or spoT [b3650] | -
Guanosine-3',5'-bis(diphosphate) 3'-diphosphatase | H2O + Guanosine 3',5'-bis(diphosphate) => GDP + Diphosphate | cytosol | 3.1.7.2 | spoT [b3650] | -
Glutathione hydralase (periplasmic) | Reduced glutathione + H2O => Cys Gly + L-Glutamate | periplasm | 3.4.19, 3.4.19.13 | ggt [b3447] | -
GTP cyclohydrolase I | GTP + H2O => 2-Amino-4-hydroxy-6-(erythro-1,2,3-trihydroxypropyl)dihydropteridine triphosphate + Formate + H+ | cytosol | 3.5.4.16 | folE [b2153] | -
6-carboxy-5,6,7,8-tetrahydropterin synthase | 2-Amino-4-hydroxy-6-(erythro-1,2,3-trihydroxypropyl)dihydropteridine triphosphate + H2O => Acetaldehyde + 6-carboxy-5,6,7,8-tetrahydropterin + H+ + Inorganic triphosphate | cytosol | 4.1.2.50 | queD [b2765] | -
7-deaza-7-carboxyguanine synthase | 6-carboxy-5,6,7,8-tetrahydropterin + H+ => 7-deaza-7-carboxyguanine + Ammonium | cytosol | 4.3.99.3 | - | -
7-cyano-7-carbaguanine synthase | ATP + 7-deaza-7-carboxyguanine + Ammonium => ADP + H2O + H+ + Phosphate + 7-cyano-7-carbaguanine | cytosol | 6.3.4.20 | queC [b0444] | -
7-cyano-7-deazaguanine reductase | 3 H+ + 2 NADPH + 7-cyano-7-carbaguanine => 2 NADP+ + 7-aminomethyl-7-deazaguanine | cytosol | 1.7.1.13 | queF [b2794] | -
Dihydroneopterin triphosphate 2'-epimerase | 2-Amino-4-hydroxy-6-(erythro-1,2,3-trihydroxypropyl)dihydropteridine triphosphate <=> Dihydromonapterin-triphosphate | cytosol | 5.1.99. | folX [b2303] | -
Dihydroneopterin triphosphate pyrophosphatase | 2-Amino-4-hydroxy-6-(erythro-1,2,3-trihydroxypropyl)dihydropteridine triphosphate + H2O => Dihydroneopterin monophosphate + H+ + Diphosphate | cytosol | 3.6.1.67 | nudB [b1865] or mutT [b0099] | -
Dihydroneopterin monophosphate dephosphorylase | Dihydroneopterin monophosphate + H2O => Dihydroneopterin + Phosphate | cytosol | 3.6.1, 3.6.1.- | - | -
Dihydroneopterin aldolase reversible | Dihydroneopterin <=> 6-hydroxymethyl dihydropterin + Glycolaldehyde | cytosol | 4.1.2.25 | folB [b3058] | -
6-hydroxymethyl-dihydropterin pyrophosphokinase | 6-hydroxymethyl dihydropterin + ATP => 6-hydroxymethyl-dihydropterin pyrophosphate + AMP + H+ | cytosol | 2.7.6.3 | folK [b0142] | -
Dihydroneopterin epimerase | Dihydroneopterin <=> Dihydromonapterin | cytosol | - | folB [b3058] | -
Dihydromonapterin reductase | Dihydromonapterin + H+ + NADPH => NADP+ + Tetrahydromonapterin | cytosol | - | folM [b1606] | -
GTP cyclohydrolase II (25drapp) | GTP + 3 H2O => 2,5-Diamino-6-(ribosylamino)-4-(3H)-pyrimidinone 5'-phosphate + Formate + 2 H+ + Diphosphate | cytosol | 3.5.4.25 | ribA [b1277] | -
Diaminohydroxyphosphoribosylaminopryrimidine deaminase (25drapp) | 2,5-Diamino-6-(ribosylamino)-4-(3H)-pyrimidinone 5'-phosphate + H2O + H+ => 5-Amino-6-(5'-phosphoribosylamino)uracil + Ammonium | cytosol | 3.5.4.26 | ribD [b0414] | -
5-amino-6-(5-phosphoribosylamino)uracil reductase | 5-Amino-6-(5'-phosphoribosylamino)uracil + H+ + NADPH => 5-Amino-6-(5'-phosphoribitylamino)uracil + NADP+ | cytosol | 1.1.1.193 | ribD [b0414] | -
Pyrimidine phosphatase | 5-Amino-6-(5'-phosphoribitylamino)uracil + H2O => 4-(1-D-Ribitylamino)-5-aminouracil + Phosphate | cytosol | 3.1.3.-, 3.1.3.104 | ybjI [b0844] or yigB [b3812] | -
GTP diphosphokinase | ATP + GTP => AMP + Guanosine 3'-diphosphate 5'-triphosphate + H+ | cytosol | 2.7.6.5 | relA [b2784] | -
Guanosine 3'-diphosphate 5'-triphosphate 3'-diphosphatase | Guanosine 3'-diphosphate 5'-triphosphate + H2O => GTP + Diphosphate | cytosol | 3.1.7.2 | spoT [b3650] | -
Guanosine-5'-triphosphate,3'-diphosphate diphosphatase | Guanosine 3'-diphosphate 5'-triphosphate + H2O => H+ + Phosphate + Guanosine 3',5'-bis(diphosphate) | cytosol | 3.6.1.11, 3.6.1.40 | gpp [b3779] | -
Hydroxyethylthiazole kinase | 4-Methyl-5-(2-hydroxyethyl)-thiazole + ATP => 4-Methyl-5-(2-phosphoethyl)-thiazole + ADP + H+ | cytosol | 2.7.1.50 | thiM [b2104] | -
Hydroxymethylpyrimidine kinase (ATP) | 4-Amino-5-hydroxymethyl-2-methylpyrimidine + ATP => 4-Amino-2-methyl-5-phosphomethylpyrimidine + ADP + H+ | cytosol | 2.7.1.49 | thiD [b2103] or pdxK [b2418] | -
Isochorismate synthase | Chorismate => Isochorismate | cytosol | 5.4.4.2 | entC [b0593] | -
Isochorismate synthase | Chorismate <=> Isochorismate | cytosol | 5.4.4.2 | menF [b2265] | -
Isochorismatase | H2O + Isochorismate => 2,3-Dihydro-2,3-dihydroxybenzoate + Pyruvate | cytosol | 3.3.2.1 | entB [b0595] | -
Lipoate-ATP adenylate transferase | ATP + Lipoate => Lipoyl-AMP + Diphosphate | cytosol | 2.7.7.63, 6.3.1.20 | lplA [b4386] | -
Lipoyl-adenylate protein ligase | Lipoyl-AMP => AMP + Lipoate (protein bound) | cytosol | - | lplA [b4386] | -
Lipoyl(octanoyl) transferase | H+ + Octanoyl-ACP (n-C8:0ACP) => Acyl carrier protein + Octanoate (protein bound) | cytosol | - | lipB [b0630] | -
Malonyl-CoA methyltransferase | S-Adenosyl-L-methionine + Malonyl CoA => S-Adenosyl-L-homocysteine + Malonyl-CoA methyl ester | cytosol | - | bioC [b0777] | -
3-Oxo-glutaryl-[ACP] methyl ester synthase | H+ + Malonyl-[acyl-carrier protein] + Malonyl-CoA methyl ester => CO2 + CoA + 3-Oxo-glutaryl-[acyl-carrier protein] methyl ester | cytosol | - | fabH [b1091] | -
3-Oxo-glutaryl-[ACP] methyl ester reductase | H+ + NADPH + 3-Oxo-glutaryl-[acyl-carrier protein] methyl ester => 3-Hydroxyglutaryl-[acyl-carrier protein] methyl ester + NADP+ | cytosol | - | fabG [b1093] | -
3-Oxo-glutaryl-[ACP] methyl ester dehydratase | 3-Hydroxyglutaryl-[acyl-carrier protein] methyl ester => Enoylglutaryl-[acyl-carrier protein] methyl ester + H2O | cytosol | 4.2.1.59 | fabZ [b0180] | -
Enoylglutaryl-[ACP] methyl ester reductase | Enoylglutaryl-[acyl-carrier protein] methyl ester + H+ + NADPH => Glutaryl-[acyl-carrier protein] methyl ester + NADP+ | cytosol | 1.3.1.10 | fabI [b1288] | -
3-Oxo-pimeloyl-[ACP] methyl ester synthase | Glutaryl-[acyl-carrier protein] methyl ester + H+ + Malonyl-[acyl-carrier protein] => Acyl carrier protein + CO2 + 3-Oxo-pimeloyl-[acyl-carrier protein] methyl ester | cytosol | - | fabB [b2323] | -
3-Oxo-pimeloyl-[ACP] methyl ester reductase | H+ + NADPH + 3-Oxo-pimeloyl-[acyl-carrier protein] methyl ester => 3-Hydroxypimeloyl-[acyl-carrier protein] methyl ester + NADP+ | cytosol | - | fabG [b1093] | -
3-Oxo-pimeloyl-[ACP] methyl ester dehydratase | 3-Hydroxypimeloyl-[acyl-carrier protein] methyl ester => Enoylpimeloyl-[acyl-carrier protein] methyl ester + H2O | cytosol | 4.2.1.59 | fabZ [b0180] | -
Enoylpimeloyl-[ACP] methyl ester reductase | Enoylpimeloyl-[acyl-carrier protein] methyl ester + H+ + NADPH => NADP+ + Pimeloyl-[acyl-carrier protein] methyl ester | cytosol | 1.3.1.10 | fabI [b1288] | -
Pimeloyl-[ACP] methyl ester esterase | H2O + Pimeloyl-[acyl-carrier protein] methyl ester => Methanol + Pimeloyl-[acyl-carrier protein] | cytosol | 3.1.1.85 | bioH [b3412] | -
3-methyl-2-oxobutanoate hydroxymethyltransferase | 3-Methyl-2-oxobutanoate + H2O + 5,10-Methylenetetrahydrofolate => 2-Dehydropantoate + 5,6,7,8-Tetrahydrofolate | cytosol | 2.1.2.11 | panB [b0134] | -
2-dehydropantoate 2-reductase | 2-Dehydropantoate + H+ + NADPH => NADP+ + (R)-Pantoate | cytosol | 1.1.1.169 | panE [b0425] or ilvC [b3774] | -
NAD diphosphatase | H2O + NAD+ => AMP + 2 H+ + NMN | cytosol | 3.6.1.22, 3.6.1.9 | nudC [b3996] or ligA [b2411] | -
Nicotinamide-nucleotide adenylyltransferase | ATP + H+ + NMN => NAD+ + Diphosphate | cytosol | 2.7.7.1, 2.7.7.18 | nadR [b4390] or nadD [b0639] | -
Nicotinamide-nucleotide amidase | H2O + NMN => Ammonium + Nicotinate D-ribonucleotide | cytosol | 3.5.1.42 | pncC [b2700] | -
NMN nucleosidase | H2O + NMN => H+ + Nicotinamide + Alpha-D-Ribose 5-phosphate | cytosol | 3.2.2.14 | - | -
Nicotinamidase | H2O + Nicotinamide => Nicotinate + Ammonium | cytosol | 3.5.1.19 | pncA [b1768] | -
NAD kinase | ATP + NAD+ => ADP + H+ + NADP+ | cytosol | 2.7.1.23 | nadK [b2615] | -
NAD nucleosidase | H2O + NAD+ => ADPribose + H+ + Nicotinamide | cytosol | 3.2.2.5, 3.2.2.6, 3.5.1.- | - | -
NADP phosphatase | H2O + NADP+ => NAD+ + Phosphate | cytosol | 3.1.3.-, 3.1.3.1, 3.1.3.2 | - | -
NAD synthase (nh3) | ATP + Deamino-NAD+ + Ammonium => AMP + H+ + NAD+ + Diphosphate | cytosol | 6.3.1.5, 6.3.5.1 | nadE [b1740] | -
Octanoate non-lipoylated apo domain ligase | ATP + H+ + Octanoate (n-C8:0) => AMP + Octanoate (protein bound) + Diphosphate | cytosol | - | lplA [b4386] | -
Thiamine kinase | ATP + Thiamin => ADP + H+ + Thiamin monophosphate | cytosol | 2.7.1.89 | thiK [b1106] | -
Tyrosine lyase | S-Adenosyl-L-methionine + NADPH + L-Tyrosine => P-Cresol + 5'-Deoxyadenosine + Dehydroglycine + H+ + L-Methionine + NADP+ | cytosol | 4.1.99.19 | thiG [b3991] | -

Subsystem: Cofactor and Prosthetic Group Biosynthesis